bin39.mdl (vicru93/Community-scale-metabolic-modelling-in-AD), a genome-scale metabolic model of an organism or community that the file does not name: subsystems with one or two reactions
The model file names no subsystems; reactions are grouped by the subsystem or pathway that their identifiers have in BiGG, VMH, KEGG or MetaCyc, so a group may be only a fragment of its pathway.

- H2O + Isochorismate -> Pyruvate + 2,3-Dihydroxy-2,3-dihydrobenzoate in the cytosol. Isochorismate pyruvate-hydrolase (EC 3.3.2.1), encoded by bin39.fa_assembly.RAST.CDS.3028_mRNA and bin39.fa_assembly.RAST.CDS.3028.
Subsystem: Biosynthesis of siderophore group nonribosomal peptides

- H2O + gly-asp-L <-> Glycine + L-Aspartate in the cytosol. aminopeptidase (EC 3.4.13.18), encoded by (bin39.fa_assembly.RAST.CDS.2856 and bin39.fa_assembly.RAST.CDS.2856_mRNA) or (bin39.fa_assembly.RAST.CDS.1285 and bin39.fa_assembly.RAST.CDS.3601 and bin39.fa_assembly.RAST.CDS.1285_mRNA and bin39.fa_assembly.RAST.CDS.3601_mRNA).
- H2O + gly-glu-L <-> L-Glutamate + Glycine in the cytosol. methionyl aminopeptidase, encoded by (bin39.fa_assembly.RAST.CDS.2856 and bin39.fa_assembly.RAST.CDS.2856_mRNA) or (bin39.fa_assembly.RAST.CDS.1285 and bin39.fa_assembly.RAST.CDS.3601 and bin39.fa_assembly.RAST.CDS.1285_mRNA and bin39.fa_assembly.RAST.CDS.3601_mRNA).
Subsystem: Amino Acid Metabolism

- H2O + PPi -> 2 Phosphate + H+ in the cytosol. diphosphate phosphohydrolase (EC 3.6.1.1), encoded by bin39.fa_assembly.RAST.CDS.1178_mRNA and bin39.fa_assembly.RAST.CDS.1178.
Subsystem: (aminomethyl)phosphonate degradation

- ATP + Acetate <-> ADP + Acetylphosphate in the cytosol. ATP:acetate phosphotransferase (EC 2.7.2.15, 2.7.2.1), encoded by bin39.fa_assembly.RAST.CDS.2245 and bin39.fa_assembly.RAST.CDS.3573 and bin39.fa_assembly.RAST.CDS.2245_mRNA and bin39.fa_assembly.RAST.CDS.3573_mRNA.
- Phosphate + Acetyl-CoA <-> CoA + Acetylphosphate in the cytosol. acetyl-CoA:phosphate acetyltransferase (EC 2.3.1.8), encoded by bin39.fa_assembly.RAST.CDS.3574_mRNA and bin39.fa_assembly.RAST.CDS.3574.
Subsystem: Taurine and hypotaurine metabolism

- NAD + 2-Deoxy-D-gluconate <-> NADH + H+ + 3-Dehydro-2-deoxy-D-gluconate in the cytosol. 2-deoxy-D-gluconate 3-dehydrogenase (EC 1.1.1.125), encoded by bin39.fa_assembly.RAST.CDS.1933.
Subsystem: 2-deoxy-D-glucose 6-phosphate degradation

- dTDPglucose -> H2O + dTDP-4-oxo-6-deoxy-D-glucose in the cytosol. dTDPglucose 4,6-hydro-lyase (EC 4.2.1.46), encoded by bin39.fa_assembly.RAST.CDS.3567_mRNA and bin39.fa_assembly.RAST.CDS.3567.
- NAD + L-Inositol <-> NADH + H+ + 2-Inosose in the cytosol. myo-Inositol:NAD+ 2-oxidoreductase (EC 1.1.1.18), encoded by bin39.fa_assembly.RAST.CDS.2442_mRNA and bin39.fa_assembly.RAST.CDS.3010_mRNA and bin39.fa_assembly.RAST.CDS.69_mRNA and bin39.fa_assembly.RAST.CDS.3010 and bin39.fa_assembly.RAST.CDS.2442 and bin39.fa_assembly.RAST.CDS.69.
Subsystem: Streptomycin biosynthesis

- NAD + CoA + Acetaldehyde <-> NADH + Acetyl-CoA + H+ in the cytosol. acetaldehyde:NAD+ oxidoreductase (CoA-acetylating) (EC 1.2.1.10), encoded by bin39.fa_assembly.RAST.CDS.2509 and bin39.fa_assembly.RAST.CDS.3572_mRNA and bin39.fa_assembly.RAST.CDS.3572 and bin39.fa_assembly.RAST.CDS.2509_mRNA.
- 2-Oxoglutarate + L-Phenylalanine <-> L-Glutamate + Phenylpyruvate in the cytosol. L-Phenylalanine:2-oxoglutarate aminotransferase (EC 2.6.1.1, 2.6.1.58, 2.6.1.57, 2.6.1.9, 2.6.1.5), encoded by (bin39.fa_assembly.RAST.CDS.2275 and bin39.fa_assembly.RAST.CDS.3635 and bin39.fa_assembly.RAST.CDS.3635_mRNA and bin39.fa_assembly.RAST.CDS.2275_mRNA and bin39.fa_assembly.RAST.CDS.2346) or bin39.fa_assembly.RAST.CDS.288 or (bin39.fa_assembly.RAST.CDS.2376_mRNA and bin39.fa_assembly.RAST.CDS.288 and bin39.fa_assembly.RAST.CDS.2376).
Subsystem: Phenylalanine metabolism

- H2O + ATP + Selenomethionine -> Phosphate + PPi + H+ + Se-Adenosylselenomethionine in the cytosol. ATP:L-selenomethione S-adenosyltransferase (EC 2.5.1.6), encoded by bin39.fa_assembly.RAST.CDS.1950 and bin39.fa_assembly.RAST.CDS.1950_mRNA.
Subsystem: Selenoamino acid metabolism

- UDP-N-acetyl-D-mannosamine + Undecaprenyl diphospho N-acetyl-glucosamine <-> UDP + N-Acetyl-beta-D-mannosaminyl-1,4-N-acetyl-D- glucosaminyldiphosphoundecaprenol in the cytosol. UDP-N-acetyl-D-mannosamine:N-acetyl-beta-D-glucosaminyldiphosphoundecaprenol beta-1,4-N-acetylmannosaminyltransferase (EC 2.4.1.187), encoded by bin39.fa_assembly.RAST.CDS.2982 and bin39.fa_assembly.RAST.CDS.2982_mRNA.
Subsystem: poly(ribitol phosphate) wall teichoic acid biosynthesis I (B. subtilis)

- H2O + 3-phosphoadenylylsulfate -> Phosphate + APS in the cytosol. 3'-Phospho-5'-adenylyl sulfate 3'-phosphohydrolase (EC 3.1.3.7), encoded by bin39.fa_assembly.RAST.CDS.1555_mRNA and bin39.fa_assembly.RAST.CDS.1556 and bin39.fa_assembly.RAST.CDS.1556_mRNA and bin39.fa_assembly.RAST.CDS.1555.
- APS + FADH2 -> FAD + AMP + 2 H+ + Sulfite in the cytosol. AMP,sulfite:acceptor oxidoreductase (adenosine-5'-phosphosulfate-forming) (EC 1.8.99.2), encoded by bin39.fa_assembly.RAST.CDS.681_mRNA and bin39.fa_assembly.RAST.CDS.682_mRNA and bin39.fa_assembly.RAST.CDS.682 and bin39.fa_assembly.RAST.CDS.681.
Subsystem: Sulfur metabolism

- Pyruvate + L-Aspartate4-semialdehyde -> 2 H2O + H+ + Dihydrodipicolinate in the cytosol. L-Aspartate-4-semialdehyde hydro-lyase (adding pyruvate and cyclizing) (EC 4.2.1.52), encoded by bin39.fa_assembly.RAST.CDS.3249_mRNA and bin39.fa_assembly.RAST.CDS.3249.
Subsystem: L-lysine biosynthesis I

- Isopentenyldiphosphate + all-trans-Hexaprenyl diphosphate -> PPi + H+ + all-trans-Heptaprenyl diphosphate in the cytosol. trans-hexaprenyltranstransferase (EC 2.5.1.-, 2.5.1.30), encoded by bin39.fa_assembly.RAST.CDS.3113_mRNA and bin39.fa_assembly.RAST.CDS.3113 and bin39.fa_assembly.RAST.CDS.3048 and bin39.fa_assembly.RAST.CDS.3048_mRNA.
Subsystem: Teichoic acid biosynthesis

- ATP + Riboflavin <-> ADP + FMN + H+ in the cytosol. ATP:riboflavin 5'-phosphotransferase (EC 2.7.1.26), encoded by bin39.fa_assembly.RAST.CDS.576.
- ATP + FMN -> PPi + FAD in the cytosol. ATP:FMN adenylyltransferase (EC 2.7.7.2), encoded by bin39.fa_assembly.RAST.CDS.576.
Subsystem: Riboflavin metabolism

- ATP + NH3 + Undecaprenyl-diphospho-N-acetylmuramoyl-(N-acetylglucosamine)-L-alanyl-D-glutamyl-L-lysyl-D-alanyl-D-alanine -> ADP + Phosphate + H+ + Undecaprenyl-diphospho-N-acetylmuramoyl-(N-acetylglucosamine)-L-alanyl-D-glutaminyl-L-lysyl-D-alanyl-D-alanine in the cytosol. Undecaprenyl-diphospho-N-acetylmuramoyl-(N-acetylglucosamine)- (EC 6.3.1.2), encoded by bin39.fa_assembly.RAST.CDS.3475_mRNA and bin39.fa_assembly.RAST.CDS.815 and bin39.fa_assembly.RAST.CDS.815_mRNA and bin39.fa_assembly.RAST.CDS.3475.
Subsystem: Peptidoglycan Metabolism

- H+ + dATP + GMP <-> GDP + dADP in the cytosol. guanylate kinase (GMP:dATP), encoded by bin39.fa_assembly.RAST.CDS.160 and bin39.fa_assembly.RAST.CDS.160_mRNA.
Subsystem: Purine and Pyrimidine Biosynthesis

- H2O + two linked disacharide pentapeptide and tetrapeptide murein units (uncrosslinked, middle of chain) <-> D-Alanine + two linked disacharide tetrapeptide murein units (uncrosslinked, middle of chain) in the cytosol. murein D,D-carboxypeptidase (murein5p4p) (periplasm) (EC 3.4.16.4), encoded by bin39.fa_assembly.RAST.CDS.3135 and bin39.fa_assembly.RAST.CDS.1424 and bin39.fa_assembly.RAST.CDS.3135_mRNA and bin39.fa_assembly.RAST.CDS.759_mRNA and bin39.fa_assembly.RAST.CDS.1424_mRNA and bin39.fa_assembly.RAST.CDS.1924 and bin39.fa_assembly.RAST.CDS.749_mRNA and bin39.fa_assembly.RAST.CDS.759 and bin39.fa_assembly.RAST.CDS.2534 and bin39.fa_assembly.RAST.CDS.1924_mRNA and bin39.fa_assembly.RAST.CDS.1425_mRNA and bin39.fa_assembly.RAST.CDS.749 and bin39.fa_assembly.RAST.CDS.1425 and bin39.fa_assembly.RAST.CDS.2534_mRNA and bin39.fa_assembly.RAST.CDS.1410 and bin39.fa_assembly.RAST.CDS.1410_mRNA.
- H2O + two disacharide linked murein units, pentapeptide crosslinked tetrapeptide (A2pm->D-ala) (middle of chain) <-> D-Alanine + two disacharide linked murein units, tetrapeptide corsslinked tetrapeptide (A2pm->D-ala) (middle of chain) in the cytosol. murein D,D-carboxypeptidase (murein5px4p) (periplasm) (EC 3.4.16.4), encoded by bin39.fa_assembly.RAST.CDS.3135 and bin39.fa_assembly.RAST.CDS.1424 and bin39.fa_assembly.RAST.CDS.3135_mRNA and bin39.fa_assembly.RAST.CDS.759_mRNA and bin39.fa_assembly.RAST.CDS.1424_mRNA and bin39.fa_assembly.RAST.CDS.1924 and bin39.fa_assembly.RAST.CDS.749_mRNA and bin39.fa_assembly.RAST.CDS.759 and bin39.fa_assembly.RAST.CDS.2534 and bin39.fa_assembly.RAST.CDS.1924_mRNA and bin39.fa_assembly.RAST.CDS.1425_mRNA and bin39.fa_assembly.RAST.CDS.749 and bin39.fa_assembly.RAST.CDS.1425 and bin39.fa_assembly.RAST.CDS.2534_mRNA and bin39.fa_assembly.RAST.CDS.1410 and bin39.fa_assembly.RAST.CDS.1410_mRNA.
Subsystem: Murein Biosynthesis

- O2 + H2O2 -> 2 H+ + 2 O2- in the cytosol. Superoxide:superoxide oxidoreductase (EC 1.15.1.1), encoded by bin39.fa_assembly.RAST.CDS.1055_mRNA and bin39.fa_assembly.RAST.CDS.1055.
Subsystem: superoxide radicals degradation

- NADH [cytosol] + 4.5 H+ [cytosol] + Ubiquinone-8 [cytosol] -> NAD [cytosol] + 3.5 H+ [extracellular space] + Ubiquinol-8 [cytosol]. NADH dehydrogenase (ubiquinone-8 & 3.5 protons) (EC 1.6.5.3), encoded by bin39.fa_assembly.RAST.CDS.3405_mRNA and bin39.fa_assembly.RAST.CDS.3405.
Subsystem: Oxidoreduction of electron transfer metabolites

- NADH + H+ + (2E)-Hexadecenoyl-CoA -> NAD + Palmitoyl-CoA in the cytosol. acyl-CoA dehydrogenase (hexadecanoyl-CoA), encoded by bin39.fa_assembly.RAST.CDS.47 and bin39.fa_assembly.RAST.CDS.47_mRNA.
Subsystem: Lipids

- NADH + H+ + Butanal -> NAD + n-Butanol in the cytosol. rxn02527 (EC 1.1.1.-), encoded by bin39.fa_assembly.RAST.CDS.3312 and bin39.fa_assembly.RAST.CDS.3312_mRNA.
- ATP + CoA + Acetoacetate -> PPi + AMP + H+ + Acetoacetyl-CoA in the cytosol. Acetoacetate:CoA ligase (AMP-forming) (EC 6.2.1.16), encoded by bin39.fa_assembly.RAST.CDS.1179_mRNA and bin39.fa_assembly.RAST.CDS.372 and bin39.fa_assembly.RAST.CDS.2240 and bin39.fa_assembly.RAST.CDS.1799_mRNA and bin39.fa_assembly.RAST.CDS.2745_mRNA and bin39.fa_assembly.RAST.CDS.800_mRNA and bin39.fa_assembly.RAST.CDS.1179 and bin39.fa_assembly.RAST.CDS.3444 and bin39.fa_assembly.RAST.CDS.3444_mRNA and bin39.fa_assembly.RAST.CDS.800 and bin39.fa_assembly.RAST.CDS.2240_mRNA and bin39.fa_assembly.RAST.CDS.372_mRNA and bin39.fa_assembly.RAST.CDS.2081 and bin39.fa_assembly.RAST.CDS.18 and bin39.fa_assembly.RAST.CDS.1799 and bin39.fa_assembly.RAST.CDS.18_mRNA and bin39.fa_assembly.RAST.CDS.2081_mRNA and bin39.fa_assembly.RAST.CDS.2745.
Subsystem: Butanoate metabolism

- ATP + CoA + hexadecenoate -> PPi + AMP + Hexadecenoyl-CoA in the cytosol. fatty-acid--CoA ligase (hexadecenoate), peroxisomal, encoded by bin39.fa_assembly.RAST.CDS.1179_mRNA and bin39.fa_assembly.RAST.CDS.372 and bin39.fa_assembly.RAST.CDS.2240 and bin39.fa_assembly.RAST.CDS.1799_mRNA and bin39.fa_assembly.RAST.CDS.2745_mRNA and bin39.fa_assembly.RAST.CDS.800_mRNA and bin39.fa_assembly.RAST.CDS.1179 and bin39.fa_assembly.RAST.CDS.3444 and bin39.fa_assembly.RAST.CDS.3444_mRNA and bin39.fa_assembly.RAST.CDS.800 and bin39.fa_assembly.RAST.CDS.2240_mRNA and bin39.fa_assembly.RAST.CDS.372_mRNA and bin39.fa_assembly.RAST.CDS.2081 and bin39.fa_assembly.RAST.CDS.18 and bin39.fa_assembly.RAST.CDS.1799 and bin39.fa_assembly.RAST.CDS.18_mRNA and bin39.fa_assembly.RAST.CDS.2081_mRNA and bin39.fa_assembly.RAST.CDS.2745.
- ATP + CoA + octadecenoate -> PPi + AMP + Octadecenoyl-CoA in the cytosol. fatty-acid--CoA ligase (octadecenoate), encoded by bin39.fa_assembly.RAST.CDS.1179_mRNA and bin39.fa_assembly.RAST.CDS.372 and bin39.fa_assembly.RAST.CDS.2240 and bin39.fa_assembly.RAST.CDS.1799_mRNA and bin39.fa_assembly.RAST.CDS.2745_mRNA and bin39.fa_assembly.RAST.CDS.800_mRNA and bin39.fa_assembly.RAST.CDS.1179 and bin39.fa_assembly.RAST.CDS.3444 and bin39.fa_assembly.RAST.CDS.3444_mRNA and bin39.fa_assembly.RAST.CDS.800 and bin39.fa_assembly.RAST.CDS.2240_mRNA and bin39.fa_assembly.RAST.CDS.372_mRNA and bin39.fa_assembly.RAST.CDS.2081 and bin39.fa_assembly.RAST.CDS.18 and bin39.fa_assembly.RAST.CDS.1799 and bin39.fa_assembly.RAST.CDS.18_mRNA and bin39.fa_assembly.RAST.CDS.2081_mRNA and bin39.fa_assembly.RAST.CDS.2745.
Subsystem: Fatty acid activation

- H2O + Cys-Gly <-> Glycine + L-Cysteine in the cytosol. L-cysteinylglycine dipeptidase (EC 3.4.13.18, 3.4.11.23, 3.4.11.2, 3.4.11.1, 3.4.13.-), encoded by bin39.fa_assembly.RAST.CDS.1285 and bin39.fa_assembly.RAST.CDS.3601 and bin39.fa_assembly.RAST.CDS.1285_mRNA and bin39.fa_assembly.RAST.CDS.3601_mRNA.
- L-Glutamate + Cys-Gly -> H2O + GSH in the cytosol. glutathione gamma-glutamylaminopeptidase (EC 2.3.2.2, 3.4.19.13), no gene assigned.
Subsystem: Glutathione metabolism

- NAD + 6-Phospho-D-gluconate -> NADH + CO2 + D-Ribulose5-phosphate in the cytosol. rxn11040 (EC 1.1.1.343, 1.1.1.44), encoded by bin39.fa_assembly.RAST.CDS.3143_mRNA and bin39.fa_assembly.RAST.CDS.3143.
Subsystem: heterolactic fermentation

- H+ + Fumarate + Acetoacetate <-> H2O + Fumarylacetoacetate in the cytosol. 4-fumarylacetoacetate fumarylhydrolase (EC 3.7.1.2), encoded by bin39.fa_assembly.RAST.CDS.2635 and bin39.fa_assembly.RAST.CDS.2635_mRNA.
Subsystem: Tyrosine metabolism

- L-Alanine <-> D-Alanine in the cytosol. alanine racemase (EC 5.1.1.1), encoded by (bin39.fa_assembly.RAST.CDS.760 and bin39.fa_assembly.RAST.CDS.760_mRNA and bin39.fa_assembly.RAST.CDS.3301_mRNA and bin39.fa_assembly.RAST.CDS.3301 and bin39.fa_assembly.RAST.CDS.1612_mRNA and bin39.fa_assembly.RAST.CDS.1612) or (bin39.fa_assembly.RAST.CDS.2743 and bin39.fa_assembly.RAST.CDS.2743_mRNA).
- ATP + 2 D-Alanine -> ADP + Phosphate + H+ + Ala-Ala in the cytosol. D-AlanineD-Alanine ligase (ADP-forming) (EC 6.3.2.4), encoded by bin39.fa_assembly.RAST.CDS.3456_mRNA and bin39.fa_assembly.RAST.CDS.3456 and bin39.fa_assembly.RAST.CDS.758_mRNA and bin39.fa_assembly.RAST.CDS.758.
Subsystem: D-Alanine metabolism

- H2O + L-Methionine + trdox <-> trdrd + L-Methionine (R)-S-oxide in the cytosol. L-methionine:thioredoxin-disulfide S-oxidoreductase [L-methionine (R)-S-oxide-forming] (EC 1.8.4.14), encoded by bin39.fa_assembly.RAST.CDS.1449 and bin39.fa_assembly.RAST.CDS.1449_mRNA.
Subsystem: Methionine Metabolism

- NADH + H+ + Ubiquinone-8 -> NAD + Ubiquinol-8 in the cytosol. dihydronicotinamide adenine dinucleotide-coenzyme Q reductase (EC 1.6.5.3, 1.6.5.2, 1.6.5.9), encoded by bin39.fa_assembly.RAST.CDS.3394 and bin39.fa_assembly.RAST.CDS.3047 and bin39.fa_assembly.RAST.CDS.3047_mRNA and bin39.fa_assembly.RAST.CDS.3393 and bin39.fa_assembly.RAST.CDS.3394_mRNA and bin39.fa_assembly.RAST.CDS.3393_mRNA.
Subsystem: aerobic respiration I (cytochrome c)

- NAD + CoA + ACTN <-> NADH + Acetyl-CoA + H+ + Acetaldehyde in the cytosol. acetyl-CoA:acetoin O-acetyltransferase (EC 2.3.1.190), encoded by bin39.fa_assembly.RAST.CDS.2002 and bin39.fa_assembly.RAST.CDS.533.
Subsystem: acetoin degradation

- Isopentenyldiphosphate + Geranylgeranyl diphosphate -> PPi + H+ + pendp in the cytosol. geranylgeranyl-diphosphate:isopentenyl-diphosphate transtransferase (EC 2.5.1.81), encoded by (bin39.fa_assembly.RAST.CDS.3113_mRNA and bin39.fa_assembly.RAST.CDS.3113) or (bin39.fa_assembly.RAST.CDS.3048 and bin39.fa_assembly.RAST.CDS.3048_mRNA).
Subsystem: ophiobolin F biosynthesis

- UDP-N-acetylglucosamine + Undecaprenylphosphate <-> UMP + Undecaprenyl diphospho N-acetyl-glucosamine in the cytosol. UDP-N-acetyl-D-glucosamine:undecaprenyl-phosphate N-acetyl-D-glucosamine phosphotransferase (EC 2.7.8.33), encoded by bin39.fa_assembly.RAST.CDS.2937_mRNA and bin39.fa_assembly.RAST.CDS.2937.
Subsystem: enterobacterial common antigen biosynthesis

- Isopentenyldiphosphate + pendp -> PPi + H+ + all-trans-Hexaprenyl diphosphate in the cytosol. PPTT (EC 2.5.1.33, 2.5.1.-), encoded by bin39.fa_assembly.RAST.CDS.3113_mRNA and bin39.fa_assembly.RAST.CDS.3113 and bin39.fa_assembly.RAST.CDS.3048 and bin39.fa_assembly.RAST.CDS.3048_mRNA.
Subsystem: Quinone Biosynthesis

- NADH + H+ + (2E)-Hexenoyl-CoA -> NAD + Hexanoyl-CoA in the cytosol. trans-2-hexenoyl-CoA  reductase (NAD+) (EC 1.3.1.44), encoded by bin39.fa_assembly.RAST.CDS.47 and bin39.fa_assembly.RAST.CDS.47_mRNA.
Subsystem: pyruvate fermentation to hexanol (engineered)

- 2-Inosose -> H2O + DKDI in the cytosol. 2,4,6/3,5-Pentahydroxycyclohexanone hydro-lyase (EC 4.2.1.44), encoded by bin39.fa_assembly.RAST.CDS.68_mRNA and bin39.fa_assembly.RAST.CDS.68.
Subsystem: Inositol phosphate metabolism

- ATP + CoA + ocdca -> PPi + AMP + H+ + strcoa in the cytosol. acyl-coenzyme A ligase (EC 6.2.1.3), encoded by bin39.fa_assembly.RAST.CDS.1179_mRNA and bin39.fa_assembly.RAST.CDS.372 and bin39.fa_assembly.RAST.CDS.2240 and bin39.fa_assembly.RAST.CDS.1799_mRNA and bin39.fa_assembly.RAST.CDS.2745_mRNA and bin39.fa_assembly.RAST.CDS.800_mRNA and bin39.fa_assembly.RAST.CDS.1179 and bin39.fa_assembly.RAST.CDS.3444 and bin39.fa_assembly.RAST.CDS.3444_mRNA and bin39.fa_assembly.RAST.CDS.800 and bin39.fa_assembly.RAST.CDS.2240_mRNA and bin39.fa_assembly.RAST.CDS.372_mRNA and bin39.fa_assembly.RAST.CDS.2081 and bin39.fa_assembly.RAST.CDS.18 and bin39.fa_assembly.RAST.CDS.1799 and bin39.fa_assembly.RAST.CDS.18_mRNA and bin39.fa_assembly.RAST.CDS.2081_mRNA and bin39.fa_assembly.RAST.CDS.2745.
- ATP + CoA + Myristic acid -> PPi + AMP + H+ + Myristoyl-CoA in the cytosol. acyl-coenzyme A ligase (EC 6.2.1.3), encoded by bin39.fa_assembly.RAST.CDS.1179_mRNA and bin39.fa_assembly.RAST.CDS.372 and bin39.fa_assembly.RAST.CDS.2240 and bin39.fa_assembly.RAST.CDS.1799_mRNA and bin39.fa_assembly.RAST.CDS.2745_mRNA and bin39.fa_assembly.RAST.CDS.800_mRNA and bin39.fa_assembly.RAST.CDS.1179 and bin39.fa_assembly.RAST.CDS.3444 and bin39.fa_assembly.RAST.CDS.3444_mRNA and bin39.fa_assembly.RAST.CDS.800 and bin39.fa_assembly.RAST.CDS.2240_mRNA and bin39.fa_assembly.RAST.CDS.372_mRNA and bin39.fa_assembly.RAST.CDS.2081 and bin39.fa_assembly.RAST.CDS.18 and bin39.fa_assembly.RAST.CDS.1799 and bin39.fa_assembly.RAST.CDS.18_mRNA and bin39.fa_assembly.RAST.CDS.2081_mRNA and bin39.fa_assembly.RAST.CDS.2745.
Subsystem: long-chain fatty acid activation

- NAD + Glycerol <-> NADH + H+ + D-Glyceraldehyde in the cytosol. Glycerol:NAD+ oxidoreductase (EC 1.1.1.21, 1.1.1.72, 1.1.1.-, 1.1.1.1), encoded by bin39.fa_assembly.RAST.CDS.2509 and bin39.fa_assembly.RAST.CDS.3572_mRNA and bin39.fa_assembly.RAST.CDS.3572 and bin39.fa_assembly.RAST.CDS.2509_mRNA.
Subsystem: Glycerolipid metabolism

- AMP + Triphosphate <-> ADP + PPi in the cytosol. adenylate kinase (Inorganic triphosphate), encoded by bin39.fa_assembly.RAST.CDS.2857 and bin39.fa_assembly.RAST.CDS.2857_mRNA.
Subsystem: Nucleotide Metabolism

- H2O + 4-Nitrophenyl phosphate -> Phosphate + PNP in the cytosol. 4-Nitrophenyl phosphate phosphohydrolase (EC 3.1.3.41, 3.1.3.1, 3.1.3.2), encoded by bin39.fa_assembly.RAST.CDS.25 and bin39.fa_assembly.RAST.CDS.25_mRNA.
Subsystem: Aminobenzoate degradation

- ATP + Sedoheptulose7-phosphate -> ADP + H+ + Sedoheptulose 1,7-bisphosphate in the cytosol. ATP:Sedoheptulose 7-phosphate 1-phosphotransferase (EC 2.7.1.11), encoded by bin39.fa_assembly.RAST.CDS.499 and bin39.fa_assembly.RAST.CDS.3148 and bin39.fa_assembly.RAST.CDS.499_mRNA and bin39.fa_assembly.RAST.CDS.3148_mRNA.
Subsystem: sedoheptulose bisphosphate bypass

- H2O + TTP -> PPi + 2 H+ + dTMP in the cytosol. Nucleoside triphosphate pyrophosphorylase (dttp) (EC 3.6.1.-), encoded by bin39.fa_assembly.RAST.CDS.209 and bin39.fa_assembly.RAST.CDS.209_mRNA.
- H2O + ATP + H+ -> NH3 + ITP in the cytosol. ATP aminohydrolase (EC 3.5.4.18), no gene assigned.
Subsystem: Nucleotide Salvage Pathway

- L-Serine + H+ + Palmitoyl-CoA -> CoA + CO2 + 3-Dehydrosphinganine in the cytosol. Palmitoyl-CoA:L-serine C-palmitoyltransferase (decarboxylating) (EC 2.3.1.50), encoded by bin39.fa_assembly.RAST.CDS.2038_mRNA and bin39.fa_assembly.RAST.CDS.2038.
Subsystem: Sphingolipid metabolism

- NAD + CoA + Pyruvate -> NADH + CO2 + Acetyl-CoA in the cytosol. pyruvate:NAD+ 2-oxidoreductase (CoA-acetylating) (EC 2.3.1.12, 1.2.1.-, 1.8.1.4, 1.2.4.1), encoded by bin39.fa_assembly.RAST.CDS.2003_mRNA and bin39.fa_assembly.RAST.CDS.2003.
Subsystem: pyruvate fermentation to acetate and lactate I

- H2O + H+ + 5-Methylthioadenosine <-> NH3 + 5'-Deoxy-5'-methylthioinosine in the cytosol. S-methyl-5'-thioadenosine amidohydrolase (EC 3.5.4.31), encoded by bin39.fa_assembly.RAST.CDS.3139 or bin39.fa_assembly.RAST.CDS.3139.
Subsystem: S-methyl-5'-thioadenosine degradation III

- NADP + (2R)-2,3-dihydroxy-3-methylbutanoate <-> NADPH + H+ + (2S)-2-hydroxy-2-methyl-3-oxobutanoate in the cytosol. (R)-2,3-Dihydroxy-3-methylbutanoate:NADP+ oxidoreductase (isomerizing) (EC 1.1.1.86), encoded by bin39.fa_assembly.RAST.CDS.465 and bin39.fa_assembly.RAST.CDS.465_mRNA.
Subsystem: superpathway of branched chain amino acid biosynthesis

- ADP [cytosol] + Phosphate [cytosol] + 4 H+ [extracellular space] <-> H2O [cytosol] + ATP [cytosol] + 3 H+ [cytosol]. F(1)-ATPase (EC 7.1.2.2, 3.6.3.14), encoded by bin39.fa_assembly.RAST.CDS.3584_mRNA and bin39.fa_assembly.RAST.CDS.3584.
Subsystem: ATP biosynthesis

- L-Lysine + 8-Amino-7-oxononanoate <-> 7-8-Diaminononanoate + Allysine in the cytosol. L-lysine:8-amino-7-oxononanoate aminotransferase (EC 2.6.1.105), encoded by bin39.fa_assembly.RAST.CDS.1332 and bin39.fa_assembly.RAST.CDS.1332_mRNA.
Subsystem: biotin biosynthesis II

- H2O + 1-Hydroxy-2-methyl-2-butenyl 4-diphosphate + Oxidized-flavodoxins <-> 2 H+ + 2-C-methyl-D-erythritol2-4-cyclodiphosphate + Reduced-flavodoxins in the cytosol. [c0] (EC 1.17.7.3), encoded by bin39.fa_assembly.RAST.CDS.2066_mRNA and bin39.fa_assembly.RAST.CDS.2066.
Subsystem: methylerythritol phosphate pathway I

- Octanoyl-ACP + Gcv-H <-> H+ + ACP + N(6)-octanoyl-L-lysine residue in the cytosol. octanoyl:GcvH transferase (EC 2.3.1.181), encoded by bin39.fa_assembly.RAST.CDS.359_mRNA and bin39.fa_assembly.RAST.CDS.359.
Subsystem: lipoate biosynthesis and incorporation III (Bacillus)

- NADP + Red-Thioredoxin <-> NADPH + H+ + Ox-Thioredoxin in the cytosol. NADPH-thioredoxin reductase (EC 1.8.1.9), encoded by bin39.fa_assembly.RAST.CDS.2422_mRNA and bin39.fa_assembly.RAST.CDS.2422.
Subsystem: thioredoxin pathway

- C15812 + Adenylated-ThiS-Proteins + 2 Reducedferredoxin -> AMP + Sulfur-Carrier-Proteins-ThiI + C-terminal Gly-NH-CH(2)-C(O)SH residue + 2 Oxidizedferredoxin in the cytosol. [c0], encoded by bin39.fa_assembly.RAST.CDS.1971 and bin39.fa_assembly.RAST.CDS.1971_mRNA.
Subsystem: thiazole biosynthesis I (facultative anaerobic bacteria)

- Phosphate + Maltotetraose <-> Glucose-1-phosphate + Amylotriose in the cytosol. maltodextrin phosphorylase (EC 2.4.1.1), encoded by bin39.fa_assembly.RAST.CDS.2271_mRNA and bin39.fa_assembly.RAST.CDS.2271 and bin39.fa_assembly.RAST.CDS.1517 and bin39.fa_assembly.RAST.CDS.1517_mRNA.
Subsystem: glycogen degradation I

- L-Cysteine + Sulfur-Carrier-Proteins-ThiI -> L-Alanine + C15812 in the cytosol. cysteine:[ThiI sulfur-carrier protein]-L-cysteine sulfurtransferase desulfurase, encoded by bin39.fa_assembly.RAST.CDS.1936 and bin39.fa_assembly.RAST.CDS.1936_mRNA and bin39.fa_assembly.RAST.CDS.1405 and bin39.fa_assembly.RAST.CDS.1970 and bin39.fa_assembly.RAST.CDS.1970_mRNA and bin39.fa_assembly.RAST.CDS.1405_mRNA.
Subsystem: thiazole component of thiamine diphosphate biosynthesis I

- 2-Oxo-6-aminocaproate -> H2O + H+ + delta1-Piperideine-2-carboxylate in the cytosol. 6-Amino-2-oxohexanoate cyclation, no gene assigned.
Subsystem: Lysine degradation

- 2-Amino-3-carboxymuconate semialdehyde -> H2O + Quinolinate in the cytosol. rxn02989, no gene assigned.
Subsystem: Tryptophan metabolism

- O2 [extracellular space] -> O2 [cytosol]. O2 transport via diffusion, no gene assigned.
Subsystem: Transport, Endoplasmic Reticular

- H+ + L-2-Amino-acetoacetate -> CO2 + Aminoacetone in the cytosol. L-2-amino-3-oxobutanoate decarboxylation (spontaneous), no gene assigned.
Subsystem: aminopropanol phosphate biosynthesis II

- H2O2 + 2-Oxo-6-aminocaproate -> H2O + CO2 + 5-Aminopentanoate in the cytosol. RXN-8243, no gene assigned.
Subsystem: L-lysine degradation VII

- D-Ribulose5-phosphate -> D-Arabinose5-phosphate in the cytosol. D-arabinose-5-phosphate aldose-ketose-isomerase (EC 5.3.1.13), no gene assigned.
Subsystem: superpathway of (Kdo)2-lipid A biosynthesis

- 2 NADPH + 3 H+ + Malonyl-CoA + Palmitoyl-CoA -> H2O + 2 NADP + CoA + CO2 + strcoa in the cytosol. fatty-acyl-CoA synthase (n-C18:0CoA), no gene assigned.
Subsystem: Fatty acid elongation

- Glycerol-3-phosphate + strcoa -> CoA + 1-octadecanoyl-sn-glycerol 3-phosphate in the cytosol. acyl-CoA:sn-glycerol-3-phosphate 1-O-acyltransferase (EC 2.3.1.15), no gene assigned.
Subsystem: superpathway of phospholipid biosynthesis I (bacteria)

- Hexadecenoyl-CoA -> H+ + (2E)-Hexadecenoyl-CoA in the cytosol. hexadecenoyl-coa cis-trans isomerization (EC 5.3.3.8), no gene assigned.
Subsystem: Fatty acid oxidation

- 7 NADH + PPi + AMP + 8 Acetyl-CoA + 2 H+ + 6 FADH2 -> 7 H2O + ATP + 7 NAD + 8 CoA + 6 FAD + hexadecenoate in the cytosol. Fatty acid oxidation (n-C16:1), no gene assigned.
- 6 NADPH + Acetyl-CoA + 8 H+ + 3 Malonyl-CoA -> 2 H2O + 6 NADP + 4 CoA + 3 CO2 + octanoate in the cytosol. fatty acid synthase (n-C8:0), lumped reaction, no gene assigned.
Subsystem: Fatty Acid Metabolism

- Isopentenyldiphosphate + Farnesyldiphosphate -> trans,trans,cis-Geranylgeranyl diphosphate + PPi + H+ in the cytosol. Farnesyl diphosphate:Isopentenyl diphosphate farnesyl cistransferase (EC 2.5.1.-), no gene assigned.
Subsystem: rubber biosynthesis